One subsystem of Path2Models BMID000000140804, a genome-scale metabolic model of Jonesia denitrificans (strain ATCC 14870 / DSM 20603 / CIP 55134): 18 reactions and 10 genes.
The model assigns no subsystems; reactions are grouped by the KEGG pathway of their KEGG reaction, so a group may be only a fragment of its pathway. Arrows are two-way because the pipeline did not curate directions.

1. butanoyl-CoA:acetyl-CoA C-butanoyltransferase, EC 2.3.1.155, 2.3.1.16, 2.3.1.9
   CoA + 3-oxohexanoyl-CoA ⇌ acetyl-CoA(4-) + butanoyl-CoA  (intracellular)
   Genes: Jden_2378 or Jden_1394

2. Hexanoyl-CoA:acetyl-CoA C-acyltransferase, EC 2.3.1.155, 2.3.1.16, 2.3.1.9
   CoA + 3-oxooctanoyl-CoA ⇌ acetyl-CoA(4-) + hexanoyl-CoA  (intracellular)
   Genes: Jden_1394

3. Octanoyl-CoA:acetyl-CoA C-acyltransferase, EC 2.3.1.155, 2.3.1.16, 2.3.1.9
   CoA + 3-oxodecanoyl-CoA ⇌ acetyl-CoA(4-) + octanoyl-CoA(4-)  (intracellular)
   Genes: Jden_1394

4. Decanoyl-CoA:acetyl-CoA C-acyltransferase, EC 2.3.1.155, 2.3.1.16, 2.3.1.9
   CoA + 3-oxolauroyl-CoA ⇌ acetyl-CoA(4-) + decanoyl-CoA  (intracellular)
   Genes: Jden_1394

5. Lauroyl-CoA:acetyl-CoA C-acyltransferase, EC 2.3.1.155, 2.3.1.16, 2.3.1.9
   CoA + 3-oxotetradecanoyl-CoA ⇌ acetyl-CoA(4-) + lauroyl-CoA(4-)  (intracellular)
   Genes: Jden_1394

6. myristoyl-CoA:acetylCoA C-myristoyltransferase, EC 2.3.1.155, 2.3.1.16, 2.3.1.9
   CoA + 3-oxopalmitoyl-CoA(4-) ⇌ acetyl-CoA(4-) + myristoyl-CoA(4-)  (intracellular)
   Genes: Jden_1394

7. Acetyl-CoA:acetyl-CoA C-acetyltransferase, EC 2.3.1.16, 2.3.1.9
   CoA + acetoacetyl-CoA(4-) ⇌ 2 acetyl-CoA(4-)  (intracellular)
   Genes: Jden_2378

8. Tetradecanoyl-CoA:(acceptor) 2,3-oxidoreductase, EC 1.3.3.6, 1.3.8.7, 1.3.8.8, 1.3.8.9, 1.3.99.-, 1.3.99.13, 1.3.99.3
   H(+) + myristoyl-CoA(4-) + FAD ⇌ H(+) + FADH2 + trans-tetradec-2-enoyl-CoA  (intracellular)
   Genes: Jden_2376

9. Lauroyl-CoA:(acceptor) 2,3-oxidoreductase, EC 1.3.3.6, 1.3.8.7, 1.3.8.8, 1.3.99.-, 1.3.99.13, 1.3.99.3
   H(+) + lauroyl-CoA(4-) + FAD ⇌ H(+) + FADH2 + trans-dodec-2-enoyl-CoA(4-)  (intracellular)
   Genes: Jden_2376

10. Decanoyl-CoA:(acceptor) 2,3-oxidoreductase, EC 1.3.3.6, 1.3.8.7, 1.3.8.8, 1.3.99.-, 1.3.99.13, 1.3.99.3
   H(+) + FADH2 + trans-dec-2-enoyl-CoA ⇌ H(+) + decanoyl-CoA + FAD  (intracellular)
   Genes: Jden_2376

11. Octanoyl-CoA:oxygen 2-oxidoreductase, EC 1.3.3.6, 1.3.8.7, 1.3.8.8, 1.3.99.-, 1.3.99.13, 1.3.99.3
   H(+) + octanoyl-CoA(4-) + FAD ⇌ H(+) + FADH2 + trans-oct-2-enoyl-CoA  (intracellular)
   Genes: Jden_2376

12. Hexanoyl-CoA:(acceptor) 2,3-oxidoreductase, EC 1.3.3.6, 1.3.8.1, 1.3.8.7, 1.3.8.8, 1.3.99.-, 1.3.99.13, 1.3.99.2, 1.3.99.3
   H(+) + FADH2 + trans-hex-2-enoyl-CoA ⇌ H(+) + hexanoyl-CoA + FAD  (intracellular)
   Genes: Jden_2376

13. Butanoyl-CoA:oxygen 2-oxidoreductase, EC 1.3.3.6, 1.3.8.1, 1.3.8.7, 1.3.99.-, 1.3.99.2, 1.3.99.3
   H(+) + crotonoyl-CoA(4-) + FADH2 ⇌ H(+) + butanoyl-CoA + FAD  (intracellular)
   Genes: Jden_2376

14. Palmitate:CoA ligase (AMP-forming), EC 6.2.1.12, 6.2.1.3
   diphosphate(3-) + AMP + palmitoyl-CoA ⇌ palmitate + CoA + ATP  (intracellular)
   Genes: Jden_0962 or Jden_1327 or Jden_1442

15. Palmitoyl-CoA:oxygen 2-oxidoreductase, EC 1.3.3.6, 1.3.8.7, 1.3.8.8, 1.3.8.9, 1.3.99.-, 1.3.99.13, 1.3.99.3
   H(+) + palmitoyl-CoA + FAD ⇌ H(+) + FADH2 + (E)-hexadec-2-enoyl-CoA  (intracellular)
   Genes: Jden_2376

16. (S)-3-Hydroxybutanoyl-CoA hydro-lyase, EC 4.2.1.-, 4.2.1.116, 4.2.1.17, 4.2.1.55
   H2O + crotonoyl-CoA(4-) ⇌ (S)-3-hydroxybutanoyl-CoA(4-)  (intracellular)
   Genes: MetaCyc_GH77_1439_MONOMER

17. primary_alcohol:NAD+ oxidoreductase, EC 1.1.1.1, 1.1.1.71
   H(+) + NADH(2-) + aldehyde ⇌ NAD(+) + a primary alcohol  (intracellular)
   Genes: Jden_1798

18. Aldehyde:NAD+ oxidoreductase, EC 1.2.1.3, 1.2.1.5
   H2O + aldehyde + NAD(+) ⇌ 2 H(+) + NADH(2-) + fatty acid anion  (intracellular)
   Genes: Jden_1965 or MetaCyc_GH77_2025_MONOMER

Subsystem: Fatty acid degradation